AGORA2 Escherichia coli DEC6B: Galactose metabolism
Organism: Escherichia coli DEC6B
14 reactions and 21 genes.

1. galactose-6-phosphate isomerase, EC 5.3.1.26
   6-Phospho-D-galactose ⇌ D-Tagatose 6-phosphate  (cytosol)
   Genes: ECDEC6B_RS22840 or WP_000151748.1
   MetaNetX MNXR55526

2. Galactitol-1-phosphate dehydrogenase, EC 1.1.1.251
   Galactitol 1-phosphate + Nicotinamide adenine dinucleotide ⇌ proton + Nicotinamide adenine dinucleotide - reduced + D-Tagatose 6-phosphate  (cytosol)
   Genes: (ECDEC6B_RS11050 or WP_000844262.1) or (WP_000844262.1 or ECDEC6B_RS11050)
   MetaNetX MNXR2713

3. galactonate dehydratase, EC 4.2.1.6
   D-Galactonate → 2-Dehydro-3-deoxy-D-galactonate + Water  (cytosol)
   Genes: ECDEC6B_RS03535 or ECDEC6B_RS03535
   MetaNetX MNXR2500

4. 2-dehydro-3-deoxygalactonokinase, EC 2.7.1.58
   2-Dehydro-3-deoxy-D-galactonate + ATP → 2-Dehydro-3-deoxy-D-galactonate 6-phosphate + ADP + proton  (cytosol)
   Genes: WP_000127091.1 or ECDEC6B_RS03525
   MetaNetX MNXR33792

5. 2-dehydro-3-deoxy-6-phosphogalactonate aldolase, EC 4.1.2.21
   2-Dehydro-3-deoxy-D-galactonate 6-phosphate ⇌ Glyceraldehyde 3-phosphate + Pyruvate  (cytosol)
   Genes: ECDEC6B_RS03530 or ECDEC6B_RS06255
   MetaNetX MNXR55208

6. Tagatose-bisphosphate aldolase, EC 4.1.2.40
   D-Tagatose 1,6-biphosphate ⇌ Dihydroxyacetone phosphate + Glyceraldehyde 3-phosphate  (cytosol)
   Genes: ECDEC6B_RS05895
   MetaNetX MNXR51075

7. galactitol-1-phosphate:NAD+ oxidoreductase
   Galactitol 1-phosphate + Nicotinamide adenine dinucleotide ⇌ L-Tagatose 6-phosphate + Nicotinamide adenine dinucleotide - reduced  (cytosol)
   Genes: WP_000844262.1 or ECDEC6B_RS11050

8. 3-Ketolactose galactohydrolase
   3-Ketolactose + Water ⇌ 3-Keto-beta-D-galactose + beta D-glucose  (cytosol)
   Genes: WP_000177906.1 or ECDEC6B_RS21290

9. b-galactosidase, EC 3.2.1.23
   Water + Lactose → D-Galactose + D-glucose  (cytosol)
   Genes: (ECDEC6B_RS21290 or WP_000177906.1) or (WP_000177906.1 or ECDEC6B_RS21290)
   MetaNetX MNXR93705

10. Galactokinase, EC 2.7.1.6
   ATP + D-Galactose → ADP + D-galactopyranose 1-phosphate + proton  (cytosol)
   Genes: ECDEC6B_RS14990 or WP_000053415.1
   MetaNetX MNXR32659

11. Galactose-1-Phosphate Uridylyltransferase, EC 2.7.7.10, 2.7.7.64
   D-galactopyranose 1-phosphate + proton + UTP ⇌ Diphosphate + UDP-D-galactose(2-)  (cytosol)
   Genes: WP_000191497.1 or ECDEC6B_RS14985
   Rhea 14212; KEGG R00502; MetaNetX MNXR100014

12. UDPglucose 4-Epimerase, EC 5.1.3.2
   UDPglucose ⇌ UDP-D-galactose(2-)  (cytosol)
   Genes: WP_001265438.1 or ECDEC6B_RS14980
   KEGG R00291; MetaNetX MNXR105057

13. UDPglucose-Hexose-1-Phosphate Uridylyltransferase, EC 2.7.7.12
   D-galactopyranose 1-phosphate + UDPglucose ⇌ D-Glucose 1-phosphate + UDP-D-galactose(2-)  (cytosol)
   KEGG R00955; MetaNetX MNXR105090

14. UTP-Glucose-1-Phosphate Uridylyltransferase, EC 2.7.7.9
   D-Glucose 1-phosphate + proton + UTP ⇌ Diphosphate + UDPglucose  (cytosol)
   Genes: ECDEC6B_RS11235 or ECDEC6B_RS16230 or WP_000718995.1
   MetaNetX MNXR69105